output_orthofinder_from_CFT073 (PaulineGHG/aucomana): anaerobic energy metabolism (invertebrates, mitochondrial)
Organism: an organism or community that the file does not name
5 reactions and 10 genes.

reaction | equation | compartment | EC | gene rule | PMID
NAD-dependent malic enzyme | (S)-malate + NAD+ -> pyruvate + CO2 + NADH | cytosol | - | UTI89_C1697 | -
Pyruvate dehydrogenase (cytochrome) | pyruvate + CoA + NAD+ -> acetyl-CoA + CO2 + NADH | cytosol | - | UTI89_C0874 | -
Fumarate hydratase class II | (S)-malate <-> H2O + fumarate | cytosol | - | (UTI89_C1800) or (UTI89_C4715) or (UTI89_C1799) | -
Fumarate reductase flavoprotein subunit | a rhodoquinol + fumarate -> a rhodoquinone + succinate | cytosol | - | UTI89_C4754 | -
Succinyl-CoA synthetase | succinate + CoA + ATP <-> succinyl-CoA + ADP + phosphate | cytosol | - | (UTI89_C0723) or (UTI89_C4635) or (UTI89_C4634) or (UTI89_C0724) | -

Genes: UTI89_C1697, UTI89_C1800, UTI89_C4715, UTI89_C1799, UTI89_C0874, UTI89_C4754, UTI89_C0723, UTI89_C4635, UTI89_C4634, UTI89_C0724